Path2Models BMID000000141016: Biosynthesis of ansamycins
Organism: Thermodesulfobacterium sp. (strain OPB45)
1 reaction and 1 gene.
The model assigns no subsystems; reactions are grouped by the KEGG pathway of their KEGG reaction, so a group may be only a fragment of its pathway. Arrows are two-way because the pipeline did not curate directions.

1. sedoheptulose-7-phosphate:D-glyceraldehyde-3-phosphate glycolaldehydetransferase (MNXR60191_i), EC 2.2.1.-, 2.2.1.1
   sedoheptulose 7-phosphate(2-) + 1-deoxy-1-imino-D-erythrose 4-phosphate ⇌ 3-amino-3-deoxy-D-fructose 6-phosphate + D-ribose 5-phosphate  (intracellular)
   Genes: TOPB45_1400